iNRG857_1313 (pascalaldo/bigg_models_data), a genome-scale metabolic model of an organism or community that the file does not name: subsystems with one or two reactions
The model file names no subsystems; reactions are grouped by the subsystem or pathway that their identifiers have in BiGG, VMH, KEGG or MetaCyc, so a group may be only a fragment of its pathway.

Alternate Carbon
1. aconitate isomerase (spontaneous), EC 5.3.3.7
   trans-Aconitate <=> cis-Aconitate  (cytosol)
   Genes: none (spontaneous)
2. Trans-aconitate methyltransferase, EC 2.1.1.144
   trans-Aconitate + S-Adenosyl-L-methionine => E-3-carboxy-2-pentenedioate 6-methyl ester + S-Adenosyl-L-homocysteine  (cytosol)
   Genes: NRG857_07500

Biomass and maintenance functions
1. ATP maintenance requirement, EC 3.6.1.15, 3.6.1.3, 3.6.1.5
   ATP + H2O => ADP + H+ + Phosphate  (cytosol)
2. nucleoside-triphosphatase (ATP), EC 3.6.1.15, 3.6.1.3, 3.6.1.5
   ATP + H2O => ADP + H+ + Phosphate  (cytosol)
   Genes: NRG857_21165

Glycine, serine and threonine metabolism
1. betaine-aldehyde dehydrogenase, EC 1.2.1.8
   Betaine aldehyde + H2O + NAD+ => Glycine betaine + 2 H+ + NADH  (cytosol)
   Genes: NRG857_01530

Alternate Carbon and Nitrogen source, Amines and Polyamines Metabolism
1. betaine-aldehyde dehydrogenase, EC 1.2.1.8
   Betaine aldehyde + H2O + NADP+ => Glycine betaine + 2 H+ + NADPH  (cytosol)
   Genes: NRG857_01530

ROS Detoxification
1. catalase, EC 1.11.1.21, 1.11.1.6
   2 Hydrogen peroxide => 2 H2O + O2  (cytosol)
   Genes: NRG857_08675 or NRG857_19700 Closed in the default model.
2. superoxide dismutase, EC 1.15.1.1
   2 H+ + 2 Superoxide anion => Hydrogen peroxide + O2  (cytosol)
   Genes: NRG857_19510 or NRG857_08300 Closed in the default model.

Other Amino Acid Metabolism
1. choline dehydrogenase, EC 1.1.1, 1.1.1.1
   Choline + NAD+ => Betaine aldehyde + H+ + NADH  (cytosol)
   Genes: NRG857_01525

Sulfite metabolism
1. Cyanide sulfurtransferase, EC 2.8.1.1
   Hydrogen cyanide + Thiosulfate => H+ + Sulfite + Thiocyanate  (cytosol)
   Genes: NRG857_16950

Iron uptake and metabolism
1. flavodoxin reductase (NADPH)
   2 flavodoxin semi oxidized + NADPH => 2 Flavodoxin reduced + H+ + NADP+  (cytosol)
   Genes: (NRG857_03090 and NRG857_19590) or (NRG857_14210 and NRG857_19590)

Glutathione metabolism
1. glutathione peridoxase, EC 1.11.1.9
   2 Reduced glutathione + Hydrogen peroxide => Oxidized glutathione + 2 H2O  (cytosol)
   Genes: NRG857_08570

Butanoate metabolism
1. HCO3 equilibration reaction, EC 4.2.1.1
   CO2 + H2O <=> H+ + Bicarbonate  (cytosol)
   Genes: NRG857_00655

Ubiquinone and other terpenoid-quinone biosynthesis
1. Isochorismate Synthase
   chorismate => Isochorismate  (cytosol)
   Genes: NRG857_02690

Respiration
1. polyphosphate kinase
   ATP + Diphosphate <=> ADP + Inorganic triphosphate  (cytosol)
   Genes: NRG857_12425
2. polyphosphate kinase
   ATP + Phosphate <=> ADP + Diphosphate  (cytosol)
   Genes: NRG857_12425

Selenoamino acid metabolism
1. Selenophosphate synthase, EC 2.7.9.3
   ATP + H2O + Selenide => AMP + Phosphate + Selenophosphate  (cytosol)
   Genes: NRG857_08835

Sulfur metabolism
1. sulfite reductase (NADPH2)
   5 H+ + 3 NADPH + Sulfite => 3 H2O + Hydrogen sulfide + 3 NADP+  (cytosol)
   Genes: NRG857_13510 and NRG857_13515
2. Aminoacetaldehyde oxidation
   Aminoacetaldehyde + H2O + NAD+ => Glycine + 2 H+ + NADH  (cytosol)
   Genes: NRG857_17850

Cofactor and Prosthetic Group Metabolism
1. hydrogen peroxide reductase (thioredoxin), EC 1.11.1.15, 1.11.1.16
   Hydrogen peroxide + Reduced thioredoxin => 2 H2O + Oxidized thioredoxin  (cytosol)
   Genes: (NRG857_12380 and NRG857_18775) or (NRG857_12380 and NRG857_12825) or NRG857_08570

Glycine, serine, alanine, and threonine metabolism
1. L-allo-Threonine Aldolase
   L-Allo-threonine => Acetaldehyde + Glycine  (cytosol)
   Genes: NRG857_12665 or NRG857_03930
2. Threonine aldolase
   L-Threonine => Acetaldehyde + Glycine  (cytosol)
   Genes: NRG857_12665 or NRG857_03930

Nucleotides and nucleic acids
1. uricase, EC 1.7.3.3
   2 H2O + O2 + Urate => Allantoin + CO2 + Hydrogen peroxide  (cytosol)

1 2 Propanediol Catabolism
1. CoA dependent Propanal dehydrogenase, EC 1.2.1.87
   CoA + NAD+ + Propanal <=> H+ + NADH + Propanoyl-CoA  (cytosol)
   Genes: NRG857_10215
2. alcohol dehydrogenase Propanal, EC 1.1.1.1, 1.1.1.2, 1.1.1.202
   H+ + NADH + Propanal <=> NAD+ + 1-Propanol  (cytosol)
   Genes: NRG857_10220

Translation
1. Pseudouridylate synthase
   2 H+ + alpha-D-Ribose 5-phosphate + Uracil => H2O + Pseudouridine 5-phosphate  (cytosol)
   Genes: NRG857_12895

Fatty acid oxidation
1. hexadecenoyl coa cis trans isomerization
   Hexadecenoyl-CoA (n-C16:1CoA) => trans-Hexadec-2-enoyl-CoA  (cytosol)
   Genes: NRG857_19200

Purine synthesis
1. phosphoribosylaminoimidazolesuccinocarboxamide synthase
   5-amino-1-(5-phospho-D-ribosyl)imidazole-4-carboxylate + L-Aspartate + ATP <=> (S)-2-[5-Amino-1-(5-phospho-D-ribosyl)imidazole-4-carboxamido]succinate + ADP + H+ + Phosphate  (cytosol)
   Genes: NRG857_12360

Tryptophan metabolism
1. tryptophan transaminase, EC 2.6.1.27
   2-Oxoglutarate + L-Tryptophan <=> L-Glutamate + Indolepyruvate  (cytosol)
   Genes: NRG857_20250

Transport, extracellular
1. inositol transport in via proton symport
   H+ [extracellular space] + myo-Inositol [extracellular space] <=> H+ [cytosol] + myo-Inositol [cytosol]

Benzoate degradation
1. 3-oxoadipyl-CoA thiolase, EC 2.3.1.16, 2.3.1.174
   CoA + 3-Oxoadipyl-CoA => Acetyl-CoA + Succinyl-CoA  (cytosol)
   Genes: NRG857_14050

Glycerolipid metabolism
1. Glycerol dehydratase, EC 4.2.1.30
   Glycerol => 3-Hydroxypropanal + H2O  (cytosol)
   Genes: NRG857_10165 and NRG857_10160 and NRG857_10170
2. D-Glyceraldehyde dehydrogenase, EC 1.2.1.3
   D-Glyceraldehyde + H2O + NAD+ => (R)-Glycerate + 2 H+ + NADH  (cytosol)
   Genes: NRG857_17850

siderophore biosynthesis
1. salicylate synthase, EC 4.2.99.21
   Isochorismate => Pyruvate + salicylate  (cytosol)
   Genes: NRG857_09865

iron metabolism
1. iron transporter
   Iron [extracellular space] <=> Iron [periplasm]
   Genes: NRG857_09880 or NRG857_09875
2. iron transporter
   Iron [periplasm] <=> Iron [cytosol]
   Genes: NRG857_09880 or NRG857_09875

penicillin breakdown
1. Penicillin transport via outer membrane porin
   Penicillin G [extracellular space] <=> Penicillin G [periplasm]
   Genes: NRG857_01310 or NRG857_04245 or NRG857_06915 or NRG857_11240
2. 6 aminopenicillanic acid transport via outer membrane porin
   6 Aminopenicillanic acid [extracellular space] <=> 6 Aminopenicillanic acid [periplasm]
   Genes: NRG857_01310 or NRG857_04245 or NRG857_06915 or NRG857_11240

Aromatic Acid Breakdown
1. Phenylacetic acid transport via outer membrane porin
   Phenylacetic acid [extracellular space] <=> Phenylacetic acid [periplasm]
   Genes: NRG857_01310 or NRG857_04245 or NRG857_06915 or NRG857_11240

Pyrimidine metabolism
1. nucleoside-triphosphatase (UTP), EC 3.1.3.2, 3.6.1.15, 3.6.1.39
   H2O + UTP => H+ + Phosphate + UDP  (cytosol)
   Genes: ntpd2

Fructose and mannose metabolism
1. L-sorbosone dehydrogenase
   NADP+ + D-Sorbitol 6-phosphate => H+ + NADPH + Sorbose 1-phosphate  (cytosol)
   Genes: NRG857_20060

Glyoxylate and dicarboxylate metabolism
1. glyoxylate oxidase
   Glyoxylate + H2O + NAD+ => 2 H+ + NADH + Oxalate  (cytosol)
   Genes: NRG857_17850

Urea cycle and metabolism of amino groups
1. 4-Aminobutyraldehyde:NAD+ oxidoreductase, EC 1.2.1, 1.2.1.3
   4-Aminobutanal + H2O + NADP+ => 4-Aminobutanoate + 2 H+ + NADPH  (cytosol)
   Genes: NRG857_17850

NAD Metabolism
1. Nicotinate D-ribonucleotide synthase (ATP), EC 2.7.1.173
   ATP + Nicotinate D-ribonucleoside => ADP + H+ + Nicotinate D-ribonucleotide  (cytosol)
   Genes: NRG857_19690 or NRG857_19680 or NRG857_19685
2. Nicotinamide ribonucleotide phosphohydrolase, EC 3.1.3.-, 3.1.3.5
   H2O + NMN => Phosphate + N-Ribosylnicotinamide  (cytosol)
   Genes: NRG857_19690 or NRG857_19680 or NRG857_19685

Ubiquinone Biosynthesis
1. URFGTT, EC 2.1.1.163, 2.1.1.201
   2-Octaprenyl-6-methoxy-1,4-benzoquinone + S-Adenosyl-L-methionine => 2-Octaprenyl-3-methyl-6-methoxy-1,4-benzoquinone + S-Adenosyl-L-homocysteine + H+  (cytosol)
   Genes: NRG857_19145

Carbohydrate Metabolism
1. Arabino-3-hexulose-6-P Isomerase
   Arabino-3-hexulose-6-P => D-Fructose 6-phosphate  (cytosol)
   Genes: NRG857_10055

Teichoic acid biosynthesis
1. glycerol-3-phosphate cytidylyltransferase, EC 2.7.7.39
   CTP + Glycerol 3-phosphate + H+ => CDPglycerol + Diphosphate  (cytosol)
   Genes: NRG857_14640

TCA cycle
1. Pyruvate dehydrogenase (dihydrolipoamide dehydrogenase) reversible, EC 1.8.1, 1.8.1.4
   Dihydrolipoamide + NAD+ => H+ + Lipoamide + NADH  (cytosol)
   Genes: NRG857_20265